AGORA2 Mycobacterium avium subsp paratuberculosis JQ6: Folate metabolism
Organism: Mycobacterium avium subsp paratuberculosis JQ6
22 reactions and 17 genes.
Reactions are grouped by the subsystem they have in other AGORA2 strains.

1. 4-amino-4-deoxychorismate synthase (ADCS), EC 2.6.1.85
   chorismate + L-glutamine -> 4-amino-4-deoxychorismate + L-glutamate  (cytoplasm)
   Genes: 1112208.3.768_22.peg or 1112208.3.9_21.peg

2. 4-aminobenzoate synthase (ADCL), EC 4.1.3.38
   4-amino-4-deoxychorismate -> 4-Aminobenzoate + H+ + Pyruvate  (cytoplasm)
   Genes: 1112208.3.4030.peg

3. dihydropteroate synthase (DHPS), EC 2.5.1.15
   2-Amino-4-hydroxy-6-hydroxymethyl-7,8-dihydropteridine + 4-Aminobenzoate -> Dihydropteroate + H2O  (cytoplasm)
   Genes: WP_003875509.1 or WP_042908898.1 or IC39_RS16940

4. dihydrofolate synthase (DHFS), EC 6.3.2.12
   ATP + Dihydropteroate + L-glutamate -> ADP + 7,8-Dihydrofolate + H+ + phosphate  (cytoplasm)
   Genes: 1112208.3.4087_11_19.peg or 1112208.3.4088_11_19.peg

5. dihydrofolate reductase (DHFOR2), EC 1.5.1.3
   7,8-Dihydrofolate + NADP+ <-> Folate + NADPH  (cytoplasm)
   Genes: WP_003875234.1

6. Dihydrofolate Reductase (DHFR), EC 1.5.1.3
   7,8-Dihydrofolate + H+ + NADPH <-> NADP+ + 5,6,7,8-Tetrahydrofolate  (cytoplasm)
   Genes: 1112208.3.3367_12.peg

7. TetrahydrofolateL-glutamate gamma-ligase (ADP-forming) (FPGS_tm), EC 6.3.2.17
   ATP + L-glutamate + 5,6,7,8-Tetrahydrofolate -> ADP + H+ + phosphate + Tetrahydrofolyl-[Glu](2)  (cytoplasm)
   Genes: 1112208.3.4087_11_19.peg or 1112208.3.4088_11_19.peg

8. Formate-Tetrahydrofolate Ligase (FTHFL), EC 6.3.2.17
   ATP + Formate + 5,6,7,8-Tetrahydrofolate -> 10-Formyltetrahydrofolate + ADP + phosphate  (cytoplasm)

9. Methenyltetrahydrofolate Cyclohydrolase (MTHFC), EC 3.5.4.9
   H2O + 5,10-Methenyltetrahydrofolate <-> 10-Formyltetrahydrofolate + H+  (cytoplasm)
   Genes: IC39_RS11390 and IC39_RS11390

10. dihydropteroate synthase (FOLD3), EC 2.5.1.15
   2-Amino-4-hydroxy-6-hydroxymethyl-7,8-dihydropteridine diphosphate + 4-Aminobenzoate -> Dihydropteroate + Diphosphate  (cytoplasm)
   Genes: 1112208.3.3824.peg

11. Meso-diaminopimelate D-dehydrogenase (DAPMDH), EC 1.4.1.16
   meso-2,6-Diaminoheptanedioate + H2O + NADP+ <-> H+ + L-2-Amino-6-oxopimelate + NADPH + Ammonium  (cytoplasm)
   Genes: 1112208.3.1246.peg or 1112208.3.716.peg

12. Dihydroneopterin triphosphate pyrophosphatase (DNTPPA), EC 3.6.1.-
   7,8-dihydroneopterin 3-triphosphate(4-) + H2O -> Dihydroneopterin monophosphate + H+ + Diphosphate  (cytoplasm)

13. Dihydroneopterin monophosphate dephosphorylase (DNMPPA), EC 3.6.1.-
   Dihydroneopterin monophosphate + H2O -> Dihydroneopterin + phosphate  (cytoplasm)

14. dihydroneopterin aldolase (DHNPA), EC 4.1.2.25
   Dihydroneopterin -> 2-Amino-4-hydroxy-6-hydroxymethyl-7,8-dihydropteridine + glycolaldehyde  (cytoplasm)
   Genes: 1112208.3.3825_7.peg

15. 2-amino-4-hydroxy-6-hydroxymethyldihydropteridine diphosphokinase (HPPK), EC 2.7.6.3
   2-Amino-4-hydroxy-6-hydroxymethyl-7,8-dihydropteridine + ATP -> 2-Amino-4-hydroxy-6-hydroxymethyl-7,8-dihydropteridine diphosphate + AMP + H+  (cytoplasm)
   Genes: 1112208.3.3826.peg

16. GTP 7, 8-8, 9-Dihydrolase (r0120), EC 3.5.4.16
   GTP + H2O -> Formamidopyrimidine nucleoside triphosphate  (cytoplasm)
   Genes: IC39_RS16935

17. Formamidopyrimidine Nucleoside Triphosphate 7, 8-8, 9-Dihydrolase (r0775), EC 3.5.4.16
   Formamidopyrimidine nucleoside triphosphate + H2O -> 2,5-Diaminopyrimidine nucleoside triphosphate + Formate + H+  (cytoplasm)
   Genes: IC39_RS16935

18. GTP 7, 8-8, 9-Dihydrolase (r0777), EC 3.5.4.16
   2,5-Diaminopyrimidine nucleoside triphosphate -> 2,5-Diamino-6-(5-triphosphoryl-3,4-trihydroxy-2-oxopentyl)- amino-4-oxopyrimidine  (cytoplasm)
   Genes: IC39_RS16935

19. 2-Amino-4-Hydroxy-6- (Erythro-1, 2, 3-Trihydroxypropyl) Dihydropteridine Triphosphate 7, 8-8, 9-Dihydrolase (r0708), EC 3.5.4.16
   7,8-dihydroneopterin 3-triphosphate(4-) + H2O -> 2,5-Diamino-6-(5-triphosphoryl-3,4-trihydroxy-2-oxopentyl)- amino-4-oxopyrimidine  (cytoplasm)
   Genes: IC39_RS16935

20. 5-Methyltetrahydrofolate:NAD+ Oxidoreductase / Ec:1.5.1.20 (r0792)
   5-Methyltetrahydrofolate + NAD+ <-> 2 H+ + 5,10-Methylenetetrahydrofolate + NADH  (cytoplasm)

21. Methylenetetrahydrofolate Dehydrogenase (NADP) (MTHFD), EC 1.5.1.5
   5,10-Methylenetetrahydrofolate + NADP+ <-> 5,10-Methenyltetrahydrofolate + NADPH  (cytoplasm)
   Genes: IC39_RS11390 and IC39_RS11390

22. Methylenetetrahydrofolate Dehydrogenase (NAD) (MTHFD2), EC 1.5.1.5
   5,10-Methylenetetrahydrofolate + NAD+ <-> 5,10-Methenyltetrahydrofolate + NADH  (cytoplasm)